# Cardiolipin Biosynthesis CL(i-13:0/17:0/i-20:0/i-24:0) (SMP0690669)

Organism: Rattus norvegicus
Category: Metabolite Pathway / Metabolic
Propagated by homology from SMP0237363

## Summary
Cardiolipin (CL) is an important component of the inner mitochondrial membrane where it constitutes about 20% of the total lipid composition. It is essential for the optimal function of numerous enzymes that are involved in mitochondrial energy metabolism (Wikipedia). Cardiolipin biosynthesis occurs mainly in the mitochondria, but there also exists an alternative synthesis route for CDP-diacylglycerol that takes place in the endoplasmic reticulum. This second route may supplement this pathway. All membrane-localized enzymes are coloured dark green in the image. First, dihydroxyacetone phosphate (or glycerone phosphate) from glycolysis is used by the cytosolic enzyme glycerol-3-phosphate dehydrogenase [NAD(+)] to synthesize sn-glycerol 3-phosphate. Second, the mitochondrial outer membrane enzyme glycerol-3-phosphate acyltransferase esterifies an acyl-group to the sn-1 position of sn-glycerol 3-phosphate to form 1-acyl-sn-glycerol 3-phosphate (lysophosphatidic acid or LPA). Third, the enzyme 1-acyl-sn-glycerol-3-phosphate acyltransferase converts LPA into phosphatidic acid (PA or 1,2-diacyl-sn-glycerol 3-phosphate) by esterifying an acyl-group to the sn-2 position of the glycerol backbone. PA is then transferred to the inner mitochondrial membrane to continue cardiolipin synthesis. Fourth, magnesium-dependent phosphatidate cytidylyltransferase catalyzes the conversion of PA into CDP-diacylglycerol. Fifth, CDP-diacylglycerol--glycerol-3-phosphate 3-phosphatidyltransferase synthesizes phosphatidylglycerophosphate (PGP). Sixth, phosphatidylglycerophosphatase and protein-tyrosine phosphatase dephosphorylates PGP to form phosphatidylglycerol (PG). Last, cardiolipin synthase catalyzes the synthesis of cardiolipin by transferring a phosphatidyl group from a second CDP-diacylglycerol to PG. It requires a divalent metal cation cofactor.

## References
PMID 15057822, PMID 22673903, PMID 15489334, PMID 15632090